One subsystem of Lactobacillus pantheris DSM 15945 = JCM 12539 = NBRC 106106 (Tjmoutinho/Lactobacillus), a genome-scale metabolic model of Lacticaseibacillus pantheris DSM 15945 = JCM 12539 = NBRC 106106: 3 reactions and 3 genes.
The model file names no subsystems; reactions are grouped by the subsystem or pathway that their identifiers have in BiGG, VMH, KEGG or MetaCyc, so a group may be only a fragment of its pathway.

reaction | equation | compartment | EC | gene rule | PMID
4-hydroxy-5-phenyltetrahydro-1,3-oxazin-2-one:NAD+ oxidoreductase | NAD + 4-Hydroxy-5-phenyltetrahydro-1,3-oxazin-2-one ⇌ NADH + H+ + 5-Phenyl-1,3-oxazinane-2,4-dione | cytosol | 1.1.1.1 | 1423783_._4_._peg_._1041 or 1423783_._4_._peg_._1969 or 1423783_._4_._peg_._5 | -
alcophosphamide:NAD+ oxidoreductase | NADH + H+ + Aldophosphamide ⇌ NAD + Alcophosphamide | cytosol | 1.1.1.1 | 1423783_._4_._peg_._1041 or 1423783_._4_._peg_._1969 or 1423783_._4_._peg_._5 | -
2-phenyl-1,3-propanediol monocarbamate:NAD+ oxidoreductase | NAD + 2-Phenyl-1,3-propanediol monocarbamate ⇌ NADH + H+ + 3-Carbamoyl-2-phenylpropionaldehyde | cytosol | 1.1.1.1 | 1423783_._4_._peg_._1041 or 1423783_._4_._peg_._1969 or 1423783_._4_._peg_._5 | -

Subsystem: Drug metabolism - cytochrome P450